beta-Alanine metabolism in Lacticaseibacillus rhamnosus GG
Subsystem of KBase model GCF_000026505.1, a genome-scale metabolic model of Lacticaseibacillus rhamnosus GG. It holds 3 reactions and 1 gene.
The model file names no subsystems; reactions are grouped by the subsystem or pathway that their identifiers have in BiGG, VMH, KEGG or MetaCyc, so a group may be only a fragment of its pathway.

reaction | equation | compartment | EC | gene rule | PMID
3-Oxopropanoate:NAD+ oxidoreductase (decarboxylating, CoA-acetylating) | NAD + CoA + 3-Oxopropanoate <=> NADH + CO2 + Acetyl-CoA | cytosol | 1.2.1.18, 1.2.1.27 | LGG_RS01275 | -
beta-alanine:2-oxoglutarate aminotransferase | L-Glutamate + 3-Oxopropanoate => 2-Oxoglutarate + beta-Alanine | cytosol | 2.6.1.19, 2.6.1.55 | - | -
(R)-Pantoate:beta-alanine ligase (AMP-forming) | ATP + beta-Alanine + Pantoate => PPi + AMP + 2 H+ + PAN | cytosol | 6.3.2.1 | - | -